One subsystem of AGORA2 Escherichia coli KTE128, a genome-scale metabolic model of Escherichia coli KTE128, version 2.01: 35 reactions and 42 genes.

- 2-Aryl-2-methylmalonate + H+ <-> 2-Arylpropionate + CO2 in the cytosol. 2-Aryl-2-methylmalonate carboxy-lyase, encoded by WIQ_RS11150 or WP_001283461.1.
- Aldophosphamide + H+ + NADH <-> Alcophosphamide + NAD+ in the cytosol. alcophosphamide:NAD+ oxidoreductase, encoded by WP_001058802.1 or WP_000645191.1 or WIQ_RS15525 or WP_001362455.1 or WIQ_RS01415 or WIQ_RS04940 or WIQ_RS21545 or WIQ_RS16515.
- H2O + NAD+ + o-Formylbenzoic acid <-> 2 H+ + NADH + Phthalate in the cytosol. 2-carboxybenzaldehyde dehydrogenase, encoded by WIQ_RS05955 or WP_001289182.1 or WP_000799946.1.
- Cyclohexylamine + H2O + O2 -> Cyclohexanone + Hydrogen peroxide + Ammonium in the cytosol. Cyclohexylamine:oxygen oxidoreductase (deaminating), encoded by WIQ_RS10190 or WP_001094406.1.
- (1-Hydroxycyclohexan-1-yl)acetyl-CoA <-> Acetyl-CoA + Cyclohexanone + H+ in the cytosol. (1-Hydroxycyclohexan-1-yl)acetyl-CoA cyclohexanone-lyase, encoded by WP_001013499.1 or WIQ_RS21245.
- cis-3-Chloro-2-propene-1-ol + NAD+ <-> cis-3-Chloroallyl aldehyde + H+ + NADH in the cytosol. cis-3-Chloro-2-propene-1-ol:NAD+ oxidoreductase, encoded by WP_000645191.1 or WP_001058802.1 or WIQ_RS01415 or WIQ_RS04940 or WIQ_RS21545 or WP_001362455.1 or WIQ_RS15525 or WIQ_RS16515.
- Cephalosporin C + H2O <-> Acetate + Deacetylcephalosporin C + H+ in the cytosol. Cephalosporin-C acetylhdrolase, encoded by WP_001309096.1.
- 3,4-Dichloroaniline + Malonyl-CoA <-> N-(3,4-Dichlorophenyl)-malonamate + CoA in the cytosol. Malonyl-CoA:3,4-dichloroaniline N-malonyltransferase, encoded by WIQ_RS15610 or WP_000187915.1.
- Dichloromethane + H2O <-> 2 Hydrochloric Acid + formaldehyde in the cytosol. Dichloromethane chloride-lyase (chloride-hydrolysing), encoded by WIQ_RS03865 or WIQ_RS07695 or WP_000281696.1.
- formaldehyde + Mycothiol + NAD+ <-> H+ + NADH + S-Formylmycothiol in the cytosol. formaldehyde:NAD+ oxidoreductase (mycothiol-formylating), encoded by WIQ_RS05955 or WP_001289182.1 or WP_000799946.1.
- 5,6-Dihydro-5-fluorouracil + H2O <-> alpha-Fluoro-beta-ureidopropionic acid + H+ in the cytosol. 5,6-dihydro-5-fluorouracil amidohydrolase, encoded by WIQ_RS01975.
- 5-Deoxy-5-fluorocytidine + H2O + H+ <-> 5-Deoxy-5-fluorouridine + Ammonium in the cytosol. 5-deoxy-5-fluorocytidine aminohydrolase, encoded by WIQ_RS20395.
- H2O + N-Formimino-L-aspartate <-> N-Formyl-L-aspartate + Ammonium in the cytosol. N-Formimino-L-aspartate iminohydrolase, encoded by WIQ_RS20460.
- 5-Fluorodeoxyuridine + ATP <-> 5-Fluorodeoxyuridine monophosphate + ADP in the cytosol. ATP:5-fluorodeoxyuridine 5-phosphotransferase, encoded by WP_001173673.1.
- 5-Fluorouridine + ATP <-> 5-Fluorouridine monophosphate + ADP in the cytosol. ATP:5-fluorouridine 5-phosphotransferase, encoded by WIQ_RS09125 or WP_000808352.1.
- 5-Fluorouracil + H+ + 5-Phospho-alpha-D-ribose 1-diphosphate <-> 5-Fluorouridine monophosphate + Diphosphate in the cytosol. 5-fluorouridine monophosphate:diphosphate phospho-alpha-D-ribosyl-transferase, encoded by WP_000334221.1 or WIQ_RS11390.
- ATP + Guanidinoethyl methyl phosphate <-> ADP + H+ + N-Phosphoguanidinoethyl methyl phosphate in the cytosol. ATP:guanidinoethyyl-methyl-phosphate phosphotransferase, encoded by WIQ_RS10570 or WP_000529576.1.
- 4-Hydroxybenzoylformate + H+ <-> 4-Hydroxybenzaldehyde (iJN746) + CO2 in the cytosol. 4-Hydroxybenzoylformate carboxy-lyase, encoded by WIQ_RS14035.
- Chloral Hydrate + H+ + NADH -> Trichloroethanol + H2O + NAD+ in the cytosol. Trichloroethanol:NAD+ Oxidoreductase (EC 1.1.1.1), encoded by WP_001362455.1 or WIQ_RS15525 or WIQ_RS21545 or WIQ_RS04940 or WIQ_RS01415 or WP_001058802.1 or WP_000645191.1 or WIQ_RS16515.
- 2-Hydroxy-4-hydroxymethyl-benzaldehyde + H2O + NAD+ <-> 4-Hydroxymethylsalicylate + 2 H+ + NADH in the cytosol. 4-Hydroxymethylsalicylaldehyde: NAD+ Oxidoreductase, encoded by WP_000799946.1 or WIQ_RS05955 or WP_001289182.1.
- 1-Hydroxy-2-naphthaldehyde + H2O + NAD+ <-> 1-Hydroxy-2-naphthoate + 2 H+ + NADH in the cytosol. 1-Hydroxy-2-naphthaldehyde: NAD+ Oxidoreductase, encoded by WP_000799946.1 or WP_001289182.1 or WIQ_RS05955.
- 6-Oxo-2-hydroxycyclohexane-1-carboxyl-CoA + H2O <-> 3-Hydroxypimelyl-CoA + H+ in the cytosol. 2-hydroxy-6-oxocyclohexane-1-carbonyl-CoA hydrolase (decyclizing), encoded by WIQ_RS21230 or WP_000419039.1 or WIQ_RS12165 or WP_000425460.1.
- 4-Hydroxy-5-phenyltetrahydro-1,3-oxazin-2-one + NAD+ <-> 5-Phenyl-1,3-oxazinane-2,4-dione + H+ + NADH in the cytosol. 4-hydroxy-5-phenyltetrahydro-1,3-oxazin-2-one:NAD+ oxidoreductase, encoded by WP_000645191.1 or WP_001058802.1 or WIQ_RS04940 or WIQ_RS21545 or WIQ_RS01415 or WP_001362455.1 or WIQ_RS15525 or WIQ_RS16515.
- 3-Isopropylbut-3-enoyl-CoA + H2O <-> 3-Isopropylbut-3-enoic acid + CoA + 2 H+ in the cytosol. 3-Isopropylbut-3-enoyl-CoA thioesterase, encoded by WP_000419039.1 or WIQ_RS12165 or WP_000425460.1 or WIQ_RS21230.
- 2-Oxocyclohexane-1-carbonyl-CoA + H2O <-> 2 H+ + Pimeloyl-CoA in the cytosol. 2-Ketocyclohexane-1-carboxyl-CoA Hydrolase, encoded by WIQ_RS21230 or WIQ_RS12165 or WP_000419039.1 or WP_000425460.1.
- ATP + Deoxy-5-methylcytidylate <-> 5-Methyldeoxycytidine diphosphate + ADP in the cytosol. ATP:5-methyldeoxycytidine-5-phosphate phosphotransferase, encoded by WP_000224573.1.
- H2O + 2-Hydroxy-3-methylbenzaldehyde + NAD+ <-> 3-Methylsalicylate + 2 H+ + NADH in the cytosol. 3-Methylsalicylaldehyde: NAD+ Oxidoreductase, encoded by WP_001289182.1 or WIQ_RS05955 or WP_000799946.1.
- 1-Naphthaldehyde + H2O + NAD+ <-> alpha-Naphthoic acid + 2 H+ + NADH in the cytosol. 1-Naphthaldehyde: NAD+ Oxidoreductase, encoded by WIQ_RS05955 or WP_001289182.1 or WP_000799946.1.
- 2-Naphthaldehyde + H2O + NAD+ <-> beta-Naphthoic acid + 2 H+ + NADH in the cytosol. 2-Naphthaldehyde: NAD+ Oxidoreductase, encoded by WP_000799946.1 or WP_001289182.1 or WIQ_RS05955.
- H2O + Penicillin <-> H+ + Penicilloic acid in the cytosol. Penicillin hydrolase, encoded by WIQ_RS01975.
- H2O + Penicillin G -> Benzylpenicilloic acid + H+ in the cytosol. Penicillin G Hydrolase, encoded by WIQ_RS01975.
- 2-Phenyl-1,3-propanediol monocarbamate + NAD+ <-> 3-Carbamoyl-2-phenylpropionaldehyde + H+ + NADH in the cytosol. 2-phenyl-1,3-propanediol monocarbamate:NAD+ oxidoreductase, encoded by WIQ_RS01415 or WIQ_RS04940 or WIQ_RS21545 or WP_001362455.1 or WIQ_RS15525 or WP_000645191.1 or WP_001058802.1 or WIQ_RS16515.
- NAD+ + trans-3-Chloro-2-propene-1-ol <-> H+ + NADH + trans-3-Chloroallyl aldehyde in the cytosol. trans-3-Chloro-2-propene-1-ol:NAD+ oxidoreductase, encoded by WP_000645191.1 or WP_001058802.1 or WIQ_RS04940 or WIQ_RS21545 or WIQ_RS01415 or WIQ_RS15525 or WP_001362455.1 or WIQ_RS16515.
- 6-Thioinosine 5-monophosphate + H2O + NAD+ <-> 6-Thioxanthine 5-monophosphate + H+ + NADH in the cytosol. 6-thioinosine 5-monophosphate:NAD+ oxidoreductase, encoded by WP_001296289.1.
- ATP + Viomycin <-> ADP + H+ + O-Phosphoviomycin in the cytosol. ATP:viomycin O-phosphotransferase, encoded by WP_000002913.1 or WIQ_RS02505.

Genes: WIQ_RS11150, WP_001283461.1, WP_001058802.1, WP_000645191.1, WIQ_RS15525, WP_001362455.1, WIQ_RS01415, WIQ_RS04940, WIQ_RS21545, WIQ_RS16515, WIQ_RS05955, WP_001289182.1, WP_000799946.1, WIQ_RS10190, WP_001094406.1, WP_001309096.1, WIQ_RS15610, WP_000187915.1, WIQ_RS03865, WIQ_RS07695, WP_000281696.1, WIQ_RS01975, WIQ_RS20395, WIQ_RS20460, WP_001173673.1, WIQ_RS09125, WP_000808352.1, WP_000334221.1, WIQ_RS11390, WIQ_RS10570, WP_000529576.1, WIQ_RS14035, WP_001013499.1, WIQ_RS21245, WIQ_RS21230, WP_000419039.1, WIQ_RS12165, WP_000425460.1, WP_000224573.1, WP_001296289.1, WP_000002913.1, WIQ_RS02505

Subsystem: Xenobiotics metabolism